Reactions with no subsystem in an organism or community that the file does not name
Subsystem of SRR9275410.asm1 (Gibbons-Lab/2021_microbiome_course_data), a genome-scale metabolic model of an organism or community that the file does not name. It holds 41 reactions and 25 genes.

reaction | equation | compartment | EC | gene rule | PMID
AALDH: Aryl alcohol dehydrogenase | NADH + Phenylacetaldehyde <=> NAD+ + Phenylethyl alcohol | cytosol | - | - | -
AHMMPS2: Phosphomethylpyrimidine synthase | 5-amino-1-(5-phospho-D-ribosyl)imidazole + S-Adenosyl-L-methionine => 4-Amino-2-methyl-5-phosphomethylpyrimidine + Carbon monoxide + 5'-Deoxyadenosine + Formate + H+ + L-Methionine | cytosol | - | k141_3_70 | -
AHMMPDPT: 4-amino-5-hydroxymethyl-2-methylpyrimidine 5-phosphotransferase (ATP) | 4-Amino-2-methyl-5-phosphomethylpyrimidine + ATP => 2-Methyl-4-amino-5-hydroxymethylpyrimidine diphosphate + ADP + H+ | cytosol | - | - | -
Growth: Biomass reaction | 0.000223 10-Formyltetrahydrofolate + 0.513689 L-Alanine + 0.000223 S-Adenosyl-L-methionine + 0.295792 L-Arginine + 0.241055 L-Asparagine + 0.241055 L-Aspartate + 54.1248 ATP + 0.005205 Calcium + 0.005205 Chloride + 0.000576 CoA + 0.0001 Co2+ + 0.133508 CTP + 0.000709 Copper + 0.09158 L-Cysteine + 0.026166 DATP + 0.027017 DCTP + 0.027017 DGTP + 0.026166 DTTP + 0.000223 FAD + 0.006715 Fe2+ + 0.007808 Iron (Fe3+) + 0.26316 L-Glutamine + 0.26316 L-Glutamate + 0.612638 Glycine + 0.215096 GTP + 48.6015 H2O + 0.094738 L-Histidine + 0.290529 L-Isoleucine + 0.195193 Potassium + 0.450531 L-Leucine + 0.343161 L-Lysine + 0.153686 L-Methionine + 0.008675 Magnesium + 0.000223 5,10-Methylenetetrahydrofolate + 0.000691 Manganese + 0.0001 Menaquinol 8 + 0.001831 NAD+ + 0.000447 NADP+ + 0.185265 L-Phenylalanine + 0.221055 L-Proline + 0.000223 Pyridoxal 5'-phosphate + 0.000223 Riboflavin C17H20N4O6 + 0.215792 L-Serine + 0.004338 Sulfate + 0.000223 5,6,7,8-Tetrahydrofolate + 0.000223 Thiamine diphosphate + 0.253687 L-Threonine + 0.056843 L-Tryptophan + 0.137896 L-Tyrosine + 0.1 Undecaprenyl-diphospho-N-acetylmuramoyl-(N-acetylglucosamine)-L-ala-D-glu-meso-2,6-diaminopimeloyl-D-ala-D-ala + 0.144104 UTP + 0.423162 L-Valine + 0.000341 Zinc => 53.95 ADP + 53.95 H+ + 53.9457 Phosphate + 0.773903 Diphosphate | cytosol | - | - | -
AIRCra: Phosphoribosylaminoimidazole carboxylase | 5-amino-1-(5-phospho-D-ribosyl)imidazole + ATP + CO2 + H2O => 5-Carboxyamino-1-(5-phospho-D-ribosyl)imidazole + ADP + 2 H+ + Phosphate | cytosol | - | k141_62_47 | -
AIRCrb: Phosphoribosylaminoimidazole carboxymutase | 5-Carboxyamino-1-(5-phospho-D-ribosyl)imidazole => 5-amino-1-(5-phospho-D-ribosyl)imidazole-4-carboxylate | cytosol | - | k141_62_46 | -
ANSN: Anthranilate synthase (NH3) | Chorismate + Ammonia => Anthranilate + H2O + Pyruvate | cytosol | - | k141_46_68 and k141_79_34 | -
ACLSa_1: Pyruvate acetaldehydetransferase (decarboxylating) | 2 H+ + Pyruvate + Thiamine diphosphate => 2-(alpha-Hydroxyethyl)thiamine diphosphate + CO2 | cytosol | - | k141_70_156 and k141_70_157 | -
ACHBS2: 2-aceto-2-hydroxybutanoate synthase | 2-(alpha-Hydroxyethyl)thiamine diphosphate + 2-Oxobutanoate => (S)-2-Aceto-2-hydroxybutanoate + H+ + Thiamine diphosphate | cytosol | - | k141_70_156 and k141_70_157 | -
PDC | 2-(alpha-Hydroxyethyl)thiamine diphosphate <=> Acetaldehyde + Thiamine diphosphate | cytosol | - | - | -
ACLSb_1: Acetolactate synthase | 2-(alpha-Hydroxyethyl)thiamine diphosphate + Pyruvate => (S)-2-Acetolactate + H+ + Thiamine diphosphate | cytosol | - | k141_70_156 and k141_70_157 | -
ASNN_1: L-asparaginase | L-Asparagine + H2O => L-Aspartate + H+ + Ammonia | cytosol | - | k141_62_34 | -
ASPO5_2: L-aspartate oxidase (deaminating; oxaloacetate) | L-Aspartate + H2O + O2 => Hydrogen peroxide + H+ + Ammonia + Oxaloacetate | cytosol | - | k141_30_73 | -
CTPS1_2: CTP synthase (NH3) | ATP + Ammonia + UTP => ADP + CTP + H+ + Phosphate | cytosol | - | k141_51_98 | -
CYSLY3: Cysteine lyase (nadph) | L-Cysteine + H+ + NADPH => L-Alanine + Hydrogen sulfide + NADP+ | cytosol | - | k141_18_22 | -
FGFT | N2-Formyl-N1-(5-phospho-D-ribosyl)glycinamide + 2 H+ + 5,6,7,8-Tetrahydrofolate => N1-(5-Phospho-D-ribosyl)glycinamide + H2O + 5,10-Methenyltetrahydrofolate | cytosol | - | k141_62_72 | -
GALM: Aldose 1 epimerase | D-Galactose <=> Alpha D galactose | cytosol | - | - | -
GALK2: Galactokinase | Alpha D galactose + ATP => ADP + Alpha-D-Galactose 1-phosphate + H+ | cytosol | - | k141_64_19 | -
GLNS_1: Glutamine synthetase | ATP + L-Glutamate + Ammonia => ADP + L-Glutamine + Phosphate | cytosol | - | k141_62_96 | -
GLUTRS_2: Glutamyl tRNA synthetase | ATP + L-Glutamate + TRNA (Glu) => AMP + L-Glutamyl-tRNA(Glu) + Diphosphate | cytosol | - | k141_89_2 | -
GOX: Glycine oxidase | Glycine + H2O + O2 => Glyoxylate + Hydrogen peroxide + H+ + Ammonia | cytosol | - | k141_62_117 | -
GRXR: Glutaredoxin reductase | Glutaredoxin (oxidized) + 2 Reduced glutathione => Glutaredoxin (reduced) + Oxidized glutathione | cytosol | 1.8.4.2 | - | -
H2CO3D2: Carboxylic acid dissociation | H+ + Bicarbonate <=> Carbonic acid | cytosol | - | none (spontaneous) | -
HISTDa_1: Histidinol dehydrogenase | L-Histidinol + NAD+ => 2 H+ + L-Histidinal + NADH | cytosol | - | k141_2_4 | -
HISTDb_1: Histidinal dehydrogenase | H2O + L-Histidinal + NAD+ => H+ + L-Histidine + NADH | cytosol | - | k141_2_4 | -
MECDPDH3_syn: 2C-methyl-D-erythritol 2,4 cyclodiphosphate dehydratase (FRDX) | 2-C-methyl-D-erythritol 2,4-cyclodiphosphate + 2 Reduced ferredoxin + H+ => 2 Oxidized ferredoxin + 1-hydroxy-2-methyl-2-(E)-butenyl 4-diphosphate + H2O | cytosol | - | k141_3_54 | -
NADHPO: NADH peroxidase | Hydrogen peroxide + H+ + NADH => 2 H2O + NAD+ | cytosol | 1.11.1.1 | k141_46_49 or k141_9_27 or (k141_46_49 and k141_46_50) | -
NOX: NADH oxidase | H+ + NADH + O2 => Hydrogen peroxide + NAD+ | cytosol | 1.6.3.1, 1.6.3.3 | k141_9_27 | -
THRD_L_1: L-threonine deaminase | L-Threonine => 2-Oxobutanoate + H+ + Ammonia | cytosol | - | k141_12_15 | -
THZPSN2: Thiazole phosphate synthesis | S-Adenosyl-L-methionine + ATP + L-Cysteine + 1-deoxy-D-xylulose 5-phosphate + NADPH + L-Tyrosine => 4-Methyl-5-(2-phosphoethyl)-thiazole + L-Alanine + AMP + CO2 + 4-Cresol + 5'-Deoxyadenosine + 2 H2O + H+ + L-Methionine + NADP+ + Diphosphate | cytosol | - | k141_62_117 | -
TRPS3_1: Tryptophan synthase | C'-(3-Indolyl)-glycerol 3-phosphate => Glyceraldehyde 3-phosphate + Indole | cytosol | - | k141_31_7 and k141_31_8 | -
TRPS2_1: Tryptophan synthase | Indole + L-Serine <=> H2O + L-Tryptophan | cytosol | - | k141_31_7 and k141_31_8 | -
araphe3: Aromatic amino acid aminotransferase phenylalanine | Indolepyruvate + L-Phenylalanine <=> Phenylpyruvate + L-Tryptophan | cytosol | - | k141_46_28 | -
araphe1: Aromatic amino acid aminotransferase phenylalanine | 4-Methyl-2-oxopentanoate + L-Phenylalanine <=> L-Leucine + Phenylpyruvate | cytosol | - | k141_46_28 | -
aratry1: Aromatic amino acid aminotransferase tryptophan | 4-Methyl-2-oxopentanoate + L-Tryptophan <=> Indolepyruvate + L-Leucine | cytosol | - | k141_46_28 | -
aratry2: Aromatic amino acid aminotransferase tryptophan | (S)-3-Methyl-2-oxopentanoate + L-Tryptophan <=> L-Isoleucine + Indolepyruvate | cytosol | - | k141_46_28 | -
araphe2: Aromatic amino acid aminotransferase phenylalanine | (S)-3-Methyl-2-oxopentanoate + L-Phenylalanine <=> L-Isoleucine + Phenylpyruvate | cytosol | - | k141_46_28 | -
aratyr2: Aromatic amino acid aminotransferase tyrosine | (S)-3-Methyl-2-oxopentanoate + L-Tyrosine <=> 3-(4-Hydroxyphenyl)pyruvate + L-Isoleucine | cytosol | - | k141_46_28 | -
aratyr1: Aromatic amino acid aminotransferase tyrosine | 4-Methyl-2-oxopentanoate + L-Tyrosine <=> 3-(4-Hydroxyphenyl)pyruvate + L-Leucine | cytosol | - | k141_46_28 | -
aratyr3: Aromatic amino acid aminotransferase tyrosine | Phenylpyruvate + L-Tyrosine <=> 3-(4-Hydroxyphenyl)pyruvate + L-Phenylalanine | cytosol | - | k141_46_28 | -
aratyr4: Aromatic amino acid aminotransferase tyrosine | Indolepyruvate + L-Tyrosine <=> 3-(4-Hydroxyphenyl)pyruvate + L-Tryptophan | cytosol | - | k141_46_28 | -

Genes: k141_70_156, k141_70_157, k141_3_70, k141_62_47, k141_62_46, k141_46_68, k141_79_34, k141_62_34, k141_30_73, k141_51_98, k141_18_22, k141_62_72, k141_64_19, k141_62_96, k141_89_2, k141_62_117, k141_2_4, k141_3_54, k141_46_49, k141_9_27, k141_46_50, k141_12_15, k141_31_7, k141_31_8, k141_46_28